Drug metabolism in Escherichia coli str K 12 substr W3110
Subsystem of AGORA2 Escherichia coli str K 12 substr W3110, a genome-scale metabolic model of Escherichia coli str K 12 substr W3110, version 2.01. It holds 184 reactions and 3 genes.

- 1-hydroxy S-ibuprofen-glucuronide + H2O => 1-hydroxy S-ibuprofen + D-glucuronate + H+ in the cytosol. 1-hydroxy S-ibuprofen beta-glucuronidase, encoded by 316407.3.1574_56.peg.
- 1-OH-midazolam-glucuronide + H2O => 1-OH-midazolam + D-glucuronate in the cytosol. 1-OH-midazolam-glucuronide beta-glucuronidase, encoded by 316407.3.1574_56.peg.
- 2-hydroxy-atorvastatin-acyl-glucuronide + H2O => 2-hydroxy-atorvastatin-acid / ortho-hydroxy-atorvastatin acid + D-glucuronate + H+ in the cytosol. 2-hydroxy-atorvastatin-acyl-glucuronide beta-glucuronidase, encoded by 316407.3.1574_56.peg.
- 2-hydroxy-atorvastatin-lactone-glucuronide + H2O => 2-hydroxy-atorvastatin-lactone / ortho-hydroxy-atorvastatin lactone + D-glucuronate in the cytosol. 2-hydroxy-atorvastatin-lactone-glucuronide beta-glucuronidase, encoded by 316407.3.1574_56.peg.
- 2-hydroxy S-ibuprofen-glucuronide + H2O => 2-hydroxy-S-ibuprofen + D-glucuronate + H+ in the cytosol. 2-hydroxy-S-ibuprofen beta-glucuronidase, encoded by 316407.3.1574_56.peg.
- 2-Hydroxy Carbamazepine Glucuronide + H2O => 2-Hydroxycarbamazepine + D-glucuronate in the cytosol. 2-Hydroxy Carbamazepine Glucuronide beta-glucuronidase, encoded by 316407.3.1574_56.peg.
- 2-Hydroxymetronidazole Glucuronide + H2O => 2-Hydroxymetronidazole + D-glucuronate in the cytosol. 2-Hydroxymetronidazole Glucuronide beta-glucuronidase, encoded by 316407.3.1574_56.peg.
- 3-hydroxy S-ibuprofen-glucuronide + H2O => 3-hydroxy S-ibuprofen + D-glucuronate + H+ in the cytosol. 3-hydroxy S-ibuprofen beta-glucuronidase, encoded by 316407.3.1574_56.peg.
- 3-Hydroxy Carbamazepine Glucuronide + H2O => 3-Hydroxycarbamazepine + D-glucuronate in the cytosol. 3-Hydroxy Carbamazepine Glucuronide beta-glucuronidase, encoded by 316407.3.1574_56.peg.
- 3-Hydroxydesloratadine Glucuronide + H2O => 3-Hydroxydesloratadine + D-glucuronate in the cytosol. 3-Hydroxydesloratadine Glucuronide beta-glucuronidase, encoded by 316407.3.1574_56.peg.
- 3-Hydroxy N-Desethylamiodarone Glucuronide (3-Hydroxy_MDEA_Glc) (M15) + H2O => 3-Hydroxy N-Desethylamiodarone (3-Hydroxy_MDEA) (M8) + D-glucuronate in the cytosol. 3-Hydroxy N-Desethylamiodarone Glucuronide (3-Hydroxy_MDEA_Glc) (M15) beta-glucuronidase, encoded by 316407.3.1574_56.peg.
- 3-Hydroxymorphinan O-Glucuronide + H2O => 3-Hydroxymorphinan + D-glucuronate in the cytosol. 3-Hydroxymorphinan O-Glucuronide beta-glucuronidase, encoded by 316407.3.1574_56.peg.
- 4-Dehydroxytempol 1-O-Glucuronide + H2O => 4-Dehydroxytempol + D-glucuronate + H+ in the cytosol. 4-Dehydroxytempol 1-O-Glucuronide beta-glucuronidase, encoded by 316407.3.1574_56.peg.
- 4-OH-midazolam-glucuronide + H2O => 4-OH-midazolam + D-glucuronate in the cytosol. 4-OH-midazolam-glucuronide beta-glucuronidase, encoded by 316407.3.1574_56.peg.
- 4-Hydroxydiclofenac Glucuronide + H2O => 4-Hydroxydiclofenac + D-glucuronate + H+ in the cytosol. 4-Hydroxydiclofenac Glucuronide beta-glucuronidase, encoded by 316407.3.1574_56.peg.
- 4-Hydroxybenzyl Ketoprofen Glucuronide + H2O => 4-Hydroxybenzyl Ketoprofen + D-glucuronate + H+ in the cytosol. 4-Hydroxybenzyl Ketoprofen Glucuronide beta-glucuronidase, encoded by 316407.3.1574_56.peg.
- 4-Hydroxy Levamisole Glucuronide + H2O => 4-Hydroxy Levamisole (M1) + D-glucuronate in the cytosol. 4-Hydroxy Levamisole Glucuronide beta-glucuronidase, encoded by 316407.3.1574_56.peg.
- 4-Hydroxymethamphetamine Glucuronide + H2O => 4-Hydroxymethamphetamine + D-glucuronate + H+ in the cytosol. 4-Hydroxymethamphetamine Glucuronide beta-glucuronidase, encoded by 316407.3.1574_56.peg.
- 4-Hydroxypropranolol Glucuronide + H2O => 4-Hydroxypropanolol + D-glucuronate in the cytosol. 4-Hydroxypropranolol Glucuronide beta-glucuronidase, encoded by 316407.3.1574_56.peg.
- 4-Hydroxy Triazolam Glucuronide + H2O => 4-Hydroxytriazolam + D-glucuronate in the cytosol. 4-Hydroxy Triazolam Glucuronide beta-glucuronidase, encoded by 316407.3.1574_56.peg.
- 4-Hydroxyvoriconazole Glucuronide + H2O => 4-Hydroxyvoriconazole + D-glucuronate + H+ in the cytosol. 4-Hydroxyvoriconazole Glucuronide beta-glucuronidase, encoded by 316407.3.1574_56.peg.
- 5-hydroxy-fluvastatin-glucuronide + H2O => 5-hydroxy-fluvastatin + D-glucuronate in the cytosol. 5-hydroxy-fluvastatin-glucuronide beta-glucuronidase, encoded by 316407.3.1574_56.peg.
- 5-Hydroxy-Sulfapyridine-O-Glucuronide + H2O => 5-Hydroxy-Sulfapyridine + D-glucuronate + H+ in the cytosol. 5-Hydroxy-Sulfapyridine-O-Glucuronide beta-glucuronidase, encoded by 316407.3.1574_56.peg.
- 6-beta-OH-gliclazide-glucuronide + H2O => 6-beta-OH-gliclazide + D-glucuronate in the cytosol. 6-beta-OH-gliclazide-glucuronide beta-glucuronidase, encoded by 316407.3.1574_56.peg.
- 6-hydroxy-fluvastatin-glucuronide + H2O => 6-hydroxy-fluvastatin + D-glucuronate in the cytosol. 6-hydroxy-fluvastatin-glucuronide beta-glucuronidase, encoded by 316407.3.1574_56.peg.
- 7-beta-OH-gliclazide-glucuronide + H2O => 7-beta-OH-gliclazide + D-glucuronate in the cytosol. 7-beta-OH-gliclazide beta-glucuronidase, encoded by 316407.3.1574_56.peg.
- 7-hydroxy-Efavirenz Glucuronide + H2O => 7-hydroxy-Efavirenz + D-glucuronate + H+ in the cytosol. 7-hydroxy-Efavirenz Glucuronide beta-glucuronidase, encoded by 316407.3.1574_56.peg.
- 8,14-Dihydroxyefavirenz Glucuronide + H2O => 8,14-Dihydroxyefavirenz + D-glucuronate + H+ in the cytosol. 8 14-Dihydroxyefavirenz Glucuronide beta-glucuronidase, encoded by 316407.3.1574_56.peg.
- 8-hydroxy-Efavirenz Glucuronide + H2O => 8-hydroxy-Efavirenz + D-glucuronate + H+ in the cytosol. 8-hydroxy-Efavirenz Glucuronide beta-glucuronidase, encoded by 316407.3.1574_56.peg.
- 5-Aminosalicylic Acid (Mesalamine) + Acetyl-CoA => N-Acetyl-5-Aminosalicylic Acid + CoA in the cytosol. 5-aminosalicylic acid acetylation, encoded by 316407.3.1422_48.peg.
- Acetaminophen glucuronide + H2O => acetaminophen/ paracetamol + D-glucuronate in the cytosol. Acetaminophen glucuronide beta-glucuronidase, encoded by 316407.3.1574_56.peg.
- Acetaminophen Glucuronide + H2O => acetaminophen/ paracetamol + D-glucuronate in the cytosol. Acetaminophen Glucuronide beta-glucuronidase, encoded by 316407.3.1574_56.peg.
- Acetyl 4-Aminobenzoylglycine Glucuronide + H2O => Acetyl 4-Aminobenzoylglycine + D-glucuronate in the cytosol. Acetyl 4-Aminobenzoylglycine Glucuronide beta-glucuronidase, encoded by 316407.3.1574_56.peg.
- O2 [periplasm] + R788 (Fostamatinib) [periplasm] => CO2 [periplasm] + H+ [cytosol] + phosphate [cytosol] + R406 [periplasm]. Glycerone Phosphate Phosphohydrolase (Fostamatinib), periplasmatic, no gene assigned.
- 4-Hydroxyalprazolam Glucuronide + H2O => 4-Hydroxyalprazolam + D-glucuronate in the cytosol. 4-Hydroxyalprazolam Glucuronide beta-glucuronidase, encoded by 316407.3.1574_56.peg.
- Alpha-Hydroxyalprazolam Glucuronide + H2O => Alpha-Hydroxyalprazolam + D-glucuronate in the cytosol. Alpha-Hydroxyalprazolam Glucuronide beta-glucuronidase, encoded by 316407.3.1574_56.peg.
- Desmethylalfentanil Glucuronide (AM14 Glucuronide) + H2O => Desmethylalfentanil (AM14) + D-glucuronate + H+ in the cytosol. Desmethylalfentanil Glucuronide (AM14 Glucuronide) beta-glucuronidase, encoded by 316407.3.1574_56.peg.
- AM1c-glucuronide (cyclosporine) + H2O => AM1c (cyclosporine) + D-glucuronate in the cytosol. AM1c-glucuronide (cyclosporine) beta-glucuronidase, encoded by 316407.3.1574_56.peg.
- N-(4-Hydroxyphenyl)Propanamide Glucuronide (AM5 Glucuronide) + H2O => N-(4-Hydroxyphenyl)Propanamide (AM5) + D-glucuronate + H+ in the cytosol. N-(4-Hydroxyphenyl)Propanamide Glucuronide (AM5 Glucuronide) beta-glucuronidase, encoded by 316407.3.1574_56.peg.
- Desmethylnoralfentanil Glucuronide (AM6 Glucuronide) + H2O => Desmethylnoralfentanil (AM6) + D-glucuronate + H+ in the cytosol. Desmethylnoralfentanil Glucuronide (AM6 Glucuronide) beta-glucuronidase, encoded by 316407.3.1574_56.peg.
- Carboxylamiodarone Glucuronide (M19) + H2O => Carboxylamiodarone (M12) + D-glucuronate + H+ in the cytosol. Carboxylamiodarone Glucuronide (M19) beta-glucuronidase, encoded by 316407.3.1574_56.peg.
- Amiodarone Glucuronide (M16) + H2O => Amiodarone + D-glucuronate + H+ in the cytosol. Amiodarone Glucuronide (M16) beta-glucuronidase, encoded by 316407.3.1574_56.peg.
- Amantadine M6 Glucuronide + H2O => Oxidation Product Of M3 M6 + D-glucuronate in the cytosol. Amantadine M6 Glucuronide beta-glucuronidase, encoded by 316407.3.1574_56.peg.
- 4-Aminobenzoylglycine Glucuronide + H2O => 4-Aminobenzoylglycine + D-glucuronate in the cytosol. 4-Aminobenzoylglycine Glucuronide beta-glucuronidase, encoded by 316407.3.1574_56.peg.
- atorvastatin-acyl-glucuronide / G2 => atorvastatin-lactone + D-glucuronate in the cytosol. atorvastatin-acyl-glucuronide / G2 beta-glucuronidase, encoded by 316407.3.1574_56.peg.
- atorvastatin-ether-glucuronide -G1 + 2 H2O => atorvastatin-acid + 2 D-glucuronate in the cytosol. atorvastatin-ether-glucuronide -G1 beta-glucuronidase, encoded by 316407.3.1574_56.peg.
- atorvastatin-lactone-ether-glucuronide / G3 + H2O => atorvastatin-lactone + D-glucuronate in the cytosol. atorvastatin-lactone-ether-glucuronide / G3 beta-glucuronidase, encoded by 316407.3.1574_56.peg.
- Bis-(P-Hydroxy-Phenyl)-Pyridyl-2-Methane Glucuronide + H2O => (Bis-(P-Hydroxyphenyl)-Pyridyl-2-Methane + D-glucuronate + H+ in the cytosol. Bis-(P-Hydroxy-Phenyl)-Pyridyl-2-Methane Glucuronide beta-glucuronidase, encoded by 316407.3.1574_56.peg.
- BILR M10 + H2O => BILR 355 + D-glucuronate + H+ in the cytosol. BILR M10 beta-glucuronidase, encoded by 316407.3.1574_56.peg.
- BILR M12 + H2O => BILR M7 + D-glucuronate + H+ in the cytosol. BILR M12 beta-glucuronidase, encoded by 316407.3.1574_56.peg.
- BILR M15 + H2O => BILR M14 + D-glucuronate + H+ in the cytosol. BILR M15 beta-glucuronidase, encoded by 316407.3.1574_56.peg.
- BILR M16 + H2O => BILR 355 + D-glucuronate + H+ in the cytosol. BILR M16 beta-glucuronidase, encoded by 316407.3.1574_56.peg.
- Bosentan Glucuronide + H2O => Bosentan + D-glucuronate + H+ in the cytosol. Bosentan Glucuronide beta-glucuronidase, encoded by 316407.3.1574_56.peg.
- Benzoic Acid Glucuronide + H2O => benzoate + D-glucuronate + H+ in the cytosol. Benzoic Acid Glucuronide beta-glucuronidase, encoded by 316407.3.1574_56.peg.
- Chloramphenicol [periplasm] + H+ [cytosol] + NADPH [cytosol] <=> H2O [cytosol] + NADP+ [cytosol] + Nitrosochloramphenicol [periplasm]. Chloramphenicol Microbiota nitroreduction, periplasmatic, no gene assigned.
- S-carboxy ibuprofen glucuronide + H2O => S-carboxy ibuprofen + D-glucuronate + H+ in the cytosol. S-carboxy ibuprofen beta-glucuronidase, encoded by 316407.3.1574_56.peg.
- Carbamazepine Glucuronide + H2O => Carbamazepine + D-glucuronate in the cytosol. Carbamazepine Glucuronide beta-glucuronidase, encoded by 316407.3.1574_56.peg.
- 4 H+ [cytosol] + 0.5 O2 [cytosol] + Ubiquinol-8 [cytosol] => H2O [cytosol] + 4 H+ [periplasm] + Ubiquinone-8 [cytosol]. Cytochrome Cbb3 oxidase (Ubiquinol), periplasmatic, no gene assigned.
- CD6168 Glucuronide + H2O => CD6168 + D-glucuronate + 2 H+ in the cytosol. CD6168 Glucuronide beta-glucuronidase, encoded by 316407.3.1574_56.peg.
- Chloramphenicol 3-Glucuronide + H2O => Chloramphenicol + D-glucuronate in the cytosol. Chloramphenicol 3-Glucuronide beta-glucuronidase, encoded by 316407.3.1574_56.peg.
- Carboxycelecoxib Glucuronide + H2O => Carboxycelecoxib + D-glucuronate + H+ in the cytosol. Carboxycelecoxib Glucuronide beta-glucuronidase, encoded by 316407.3.1574_56.peg.
- Celecoxib Glucuronide + H2O => Celecoxib + D-glucuronate in the cytosol. Celecoxib Glucuronide beta-glucuronidase, encoded by 316407.3.1574_56.peg.
- Clopidogrel Acyl-Beta-D-Glucuronide + H2O => Clopidogrel Carboxylic Acid + D-glucuronate in the cytosol. Clopidogrel Acyl-Beta-D-Glucuronide beta-glucuronidase, encoded by 316407.3.1574_56.peg.
- cerivastatin-M1-glucuronide + H2O => cerivastatin-M1 + D-glucuronate in the cytosol. cerivastatin-M1-glucuronide beta-glucuronidase, encoded by 316407.3.1574_56.peg.
- cerivastatin-M23-glucuronide + H2O => cerivastatin-M23 + D-glucuronate in the cytosol. cerivastatin-M23-glucuronide beta-glucuronidase, encoded by 316407.3.1574_56.peg.
- Clonazepam [periplasm] + 3 H+ [cytosol] + 3 NADPH [cytosol] <=> 7-Aminoclonazepam [periplasm] + 2 H2O [cytosol] + 3 NADP+ [cytosol]. Clonazepam Microbiota nitroreduction, periplasmatic, no gene assigned.
- Deaminated Amiodarone Glucuronide (M14) + H2O => Deaminated Amiodarone (M5) + D-glucuronate in the cytosol. Deaminated Amiodarone Glucuronide (M14) beta-glucuronidase, encoded by 316407.3.1574_56.peg.
- Diclofenac Acyl Glucuronide + H2O => Diclofenac + D-glucuronate + H+ in the cytosol. Diclofenac Acyl Glucuronide beta-glucuronidase, encoded by 316407.3.1574_56.peg.
- Di-N-Desethylamiodarone Glucuronide Conjugate (DDEA_Glc) + H2O => Di-N-Desethylamiodarone (DDEA) + D-glucuronate in the cytosol. Di-N-Desethylamiodarone Glucuronide Conjugate (DDEA_Glc) beta-glucuronidase, encoded by 316407.3.1574_56.peg.
- Desmethylastemozole Glucuronide + H2O => Desmethylastemizole + D-glucuronate in the cytosol. Desmethylastemozole Glucuronide beta-glucuronidase, encoded by 316407.3.1574_56.peg.
- Digoxin 16-Glucuronide + H2O => Digoxin + D-glucuronate + H+ in the cytosol. Digoxin 16-Glucuronide beta-glucuronidase, encoded by 316407.3.1574_56.peg.
- Deleobuvir Glucuronide + H2O => Deleobuvir + D-glucuronate + 2 H+ in the cytosol. Deleobuvir Glucuronide beta-glucuronidase, encoded by 316407.3.1574_56.peg.
- Donepezil Metabolite M11 + H2O => 6-O-Desmethyldonepezil + D-glucuronate in the cytosol. Donepezil Metabolite M11 beta-glucuronidase, encoded by 316407.3.1574_56.peg.
- Donepezil Metabolite M12 + H2O => 5-O-Desmethyl Donepezil + D-glucuronate in the cytosol. Donepezil Metabolite M12 beta-glucuronidase, encoded by 316407.3.1574_56.peg.
- Donepezil Metabolite M13 + H2O => Donepezil Metabolite M9 + D-glucuronate in the cytosol. Donepezil Metabolite M13 beta-glucuronidase, encoded by 316407.3.1574_56.peg.
- Donepezil Metabolite M14 + H2O => Donepezil Metabolite M9 + D-glucuronate in the cytosol. Donepezil Metabolite M14 beta-glucuronidase, encoded by 316407.3.1574_56.peg.
- Etravarine Dihydroxylated Glucuronide + H2O => Etravarine Dihydroxylated (M4, M5, M6) + D-glucuronate + H+ in the cytosol. Etravarine Dihydroxylated Glucuronide beta-glucuronidase, encoded by 316407.3.1574_56.peg.
- Dihydroxyvoriconazole Glucuronide + H2O => Dihydroxyvoriconazole + D-glucuronate + H+ in the cytosol. Dihydroxyvoriconazole Glucuronide beta-glucuronidase, encoded by 316407.3.1574_56.peg.
- Dextrorphan O-Glucuronide + H2O => Dextrorphan + D-glucuronate + H+ in the cytosol. Dextrorphan O-Glucuronide beta-glucuronidase, encoded by 316407.3.1574_56.peg.
- Efavirenz Glucuronide + H2O => Efavirenz + D-glucuronate + H+ in the cytosol. Efavirenz Glucuronide beta-glucuronidase, encoded by 316407.3.1574_56.peg.
- Eltrombopag Glucuronide (M2) + H2O => Eltrombopag + D-glucuronate + H+ in the cytosol. Eltrombopag Glucuronide (M2) beta-glucuronidase, encoded by 316407.3.1574_56.peg.
- Eltrombopag M4 (Glucuronide Conjugate) + H2O => D-glucuronate + H+ + Sb_Y (Intermediate Of M4) in the cytosol. Eltrombopag M4 (Glucuronide Conjugate) beta-glucuronidase, encoded by 316407.3.1574_56.peg.
- 17beta-estradiol 3-glucosiduronic acid + H2O => Estradiol c + D-glucuronate + H+ in the cytosol. Estradiol-17-glucuronide beta-glucuronidase, encoded by 316407.3.1574_56.peg.
- 16-Glucuronide-estriol + H2O => Estriol c + D-glucuronate + H+ in the cytosol. Estriol-16-glucuronide beta-glucuronidase, encoded by 316407.3.1574_56.peg.
- estrone 3-glucosiduronic acid + H2O => Estrone cytosol + D-glucuronate + H+ in the cytosol. Estrone-3-glucuronide beta-glucuronidase, encoded by 316407.3.1574_56.peg.
- Ezetimibe Glucuronide + H2O => Ezetimibe + D-glucuronate in the cytosol. Ezetimibe Glucuronide beta-glucuronidase, encoded by 316407.3.1574_56.peg.
- 5-Fluorocytosine + H2O + H+ => 5-Fluorouracil + Ammonium in the cytosol. Cytosine Deaminase (5-Fluorocytosine), encoded by 316407.3.325.peg.
- 5-Fluorocytosine + H2O + H+ => 5-Fluorouracil + Ammonium in the periplasm. Cytosine Deaminase (5-Fluorocytosine), periplasmatic, no gene assigned.
- fluvstatin-glucuronide + H2O => fluvastatin + D-glucuronate in the cytosol. fluvstatin-glucuronide beta-glucuronidase, encoded by 316407.3.1574_56.peg.
- des-isopropyl-dihydro-fluvastatin-tetranor-glucuronide + H2O => des-isopropyl-dihydro-fluvastatin-tetranor + D-glucuronate in the cytosol. des-isopropyl-dihydro-fluvastatin-tetranor-glucuronide beta-glucuronidase, encoded by 316407.3.1574_56.peg.
- Galantamine Glucuronide + H2O => D-glucuronate + Galantamine in the cytosol. Galantamine Glucuronide beta-glucuronidase, encoded by 316407.3.1574_56.peg.
- Gemfibrozil 1-O-Beta-Glucuronide + H2O => D-glucuronate + Gemfibrozil + H+ in the cytosol. Gemfibrozil 1-O-Beta-Glucuronide beta-glucuronidase, encoded by 316407.3.1574_56.peg.
- M3 Glucuronide + H2O => D-glucuronate + Gemfibrozil M3 (Benzoic Acid Metabolite) + H+ in the cytosol. M3 Glucuronide beta-glucuronidase, encoded by 316407.3.1574_56.peg.
- M2 Glucuronide + H2O => D-glucuronate + Gemfibrozil M2 (Benzyl Alcohol Metabolite) + H+ in the cytosol. M2 Glucuronide beta-glucuronidase, encoded by 316407.3.1574_56.peg.
- M1 Glucuronide + H2O => D-glucuronate + Gemfibrozil M1 (4-Ring Hydroxylated Metabolite) + H+ in the cytosol. M1 Glucuronide beta-glucuronidase, encoded by 316407.3.1574_56.peg.
- glucuronide-thiomethyl-acetaminophen conjugate + H2O => D-glucuronate + thiomethyl-conjugate-acetaminophen in the cytosol. glucuronide-thiomethyl-acetaminophen conjugate beta-glucuronidase, encoded by 316407.3.1574_56.peg.
- ATP [cytosol] + H2O [cytosol] + potassium [periplasm] => ADP [cytosol] + H+ [periplasm] + potassium [cytosol] + phosphate [cytosol]. H+/K+ Gastric/Non-Gastric P-ATPase And ABC ATPase, periplasmatic (EC 3.6.3.10, 3.6.3.12), no gene assigned.
- H2O + Hesperetin 3,7-Diglucuronide => D-glucuronate + Hesperetin 7-O-Glucuronide (Aglycone Of Hesperidin) in the cytosol. Hesperetin 3 7-Diglucuronide beta-glucuronidase, encoded by 316407.3.1574_56.peg.
- H2O + Hesperetin 7-O-Glucuronide (Aglycone Of Hesperidin) => D-glucuronate + Hesperetin in the cytosol. Hesperetin 7-O-Glucuronide (Aglycone Of Hesperidin) beta-glucuronidase, encoded by 316407.3.1574_56.peg.
- H2O + Hesperetin 3,7-Diglucuronide => D-glucuronate + Hesperetin 3-O-Glucuronide (Aglycone Of Hesperidin) in the cytosol. Hesperetin 3 7-Diglucuronide beta-glucuronidase, encoded by 316407.3.1574_56.peg.
- H2O + Hesperetin 3-O-Glucuronide (Aglycone Of Hesperidin) => D-glucuronate + Hesperetin in the cytosol. Hesperetin 3-O-Glucuronide (Aglycone Of Hesperidin) beta-glucuronidase, encoded by 316407.3.1574_56.peg.
- H2O + Hesperetin 3-O-Glucuronide 7-Sulfate => D-glucuronate + H+ + Hesperetin 7-O-Sulfate in the cytosol. Hesperetin 3-O-Glucuronide 7-Sulfate beta-glucuronidase, encoded by 316407.3.1574_56.peg.
- H2O + Hesperetin 7-O-Glucuronide 3-Sulfate => D-glucuronate + H+ + Hesperetin 3-O-Sulfate in the cytosol. Hesperetin 7-O-Glucuronide 3-Sulfate beta-glucuronidase, encoded by 316407.3.1574_56.peg.
- H2O + ibuprofen acyl glucuronide => D-glucuronate + H+ + ibuprofen-S in the cytosol. ibuprofen acyl glucuronide beta-glucuronidase, encoded by 316407.3.1574_56.peg.
- H2O + Indomethacin Glucuronide => D-glucuronate + H+ + Indomethacin in the cytosol. Indomethacin Glucuronide beta-glucuronidase, encoded by 316407.3.1574_56.peg.
- H2O + Indanyl Glucuronide M1 => D-glucuronate + H+ + Indinavir in the cytosol. Indanyl Glucuronide M1 beta-glucuronidase, encoded by 316407.3.1574_56.peg.
- Acetyl-CoA + Isoniazid <=> N-Acetylisoniazid + CoA in the cytosol. 5-aminosalicylic acid acetylation, encoded by 316407.3.1422_48.peg.
- H2O + Isosorbide 5-Mononitrate 2-Beta-D-Glucuronide => D-glucuronate + Isosorbide 5-Mononitrate in the cytosol. Isosorbide 5-Mononitrate 2-Beta-D-Glucuronide beta-glucuronidase, encoded by 316407.3.1574_56.peg.
- H2O + Ketoprofen Glucuronide => D-glucuronate + H+ + Ketoprofen (2-(3-Benzoylphenyl)Propionic Acid) in the cytosol. Ketoprofen Glucuronide beta-glucuronidase, encoded by 316407.3.1574_56.peg.
- H2O + Losartan-N1-glucuronide => D-glucuronate + H+ + Losartan in the cytosol. Losartan-N1-glucuronide beta-glucuronidase, encoded by 316407.3.1574_56.peg.
- H2O + Losartan-M4 (glucuronide derivative) => D-glucuronate + H+ + Losartan-E3174/ losartan-M6 in the cytosol. Losartan-M4 (glucuronide derivative) beta-glucuronidase, encoded by 316407.3.1574_56.peg.
- H2O + Losartan-N2-glucuronide / Losartan-M7 => D-glucuronate + H+ + Losartan in the cytosol. Losartan-N2-glucuronide / Losartan-M7 beta-glucuronidase, encoded by 316407.3.1574_56.peg.
- H2O + Midazolam-Glucuronide => D-glucuronate + H+ + Midazolam in the cytosol. Midazolam-glucuronide beta-glucuronidase, encoded by 316407.3.1574_56.peg.
- H2O + Midazolam Glucuronide => D-glucuronate + Midazolam in the cytosol. Midazolam Glucuronide beta-glucuronidase, encoded by 316407.3.1574_56.peg.
- H2O + Misonidazole Glucuronide => D-glucuronate + Misonidazole in the cytosol. Misonidazole Glucuronide beta-glucuronidase, encoded by 316407.3.1574_56.peg.
- H2O + Morphine 3-Glucuronide => D-glucuronate + H+ + Morphine in the cytosol. Morphine 3-Glucuronide beta-glucuronidase, encoded by 316407.3.1574_56.peg.
- H2O + Morphine 6-Glucuronide => D-glucuronate + H+ + Morphine in the cytosol. Morphine 6-Glucuronide beta-glucuronidase, encoded by 316407.3.1574_56.peg.
- H2O + Metronidazole Beta-D-Glucuronide => D-glucuronate + Metronidazole in the cytosol. Metronidazole Beta-D-Glucuronide beta-glucuronidase, encoded by 316407.3.1574_56.peg.
- H2O + Nisoldipine (M5) Glucuronide => D-glucuronate + H+ + Nisoldipine (M5) in the cytosol. Nisoldipine (M5) Glucuronide beta-glucuronidase, encoded by 316407.3.1574_56.peg.
- H2O + H+ + Norverapamil Glucuronide => D-glucuronate + Norverapamil in the cytosol. Norverapamil Glucuronide beta-glucuronidase, encoded by 316407.3.1574_56.peg.
- Norverapamil [cytosol] => Norverapamil [periplasm]. beta-glucuronidase reaction product export Norverapamil, periplasmatic, no gene assigned.
- 3 H+ [periplasm] + 3 NADPH [cytosol] + Nitrazepam, Benzalin, Neozepam [periplasm] <=> 7-Amino Nitrozepam [periplasm] + 2 H2O [periplasm] + 3 NADP+ [cytosol]. Nitrazepam Microbiota nitroreduction, periplasmatic, no gene assigned.
- N-Hydroxylated Phenacetin Glucuronide + H2O => N-Hydroxylated Phenacetin + D-glucuronate in the cytosol. N-Hydroxylated Phenacetin Glucuronide beta-glucuronidase, encoded by 316407.3.1574_56.peg.
- H2O + O-Desmethylepigalantamine Glucuronide => D-glucuronate + O-Desmethylepigalantamine in the cytosol. O-Desmethylepigalantamine Glucuronide beta-glucuronidase, encoded by 316407.3.1574_56.peg.
- H2O + O-Desmethylgalantamine Glucuronide => D-glucuronate + O-Desmethylgalantamine in the cytosol. O-Desmethylgalantamine Glucuronide beta-glucuronidase, encoded by 316407.3.1574_56.peg.
- H2O + Etravarine Monohydroxylated Glucuronide (M7) => D-glucuronate + H+ + Etravarine Monohydroxylated (M1, M2, M3) in the cytosol. Etravarine Monohydroxylated Glucuronide (M7) beta-glucuronidase, encoded by 316407.3.1574_56.peg.
- H2O + Phenobarbital O-Glucuronide => D-glucuronate + P-Hydroxyphenobarbital in the cytosol. Phenobarbital O-Glucuronide beta-glucuronidase, encoded by 316407.3.1574_56.peg.
- H2O + 3-(3-Hydroxyphenyl)Propionate Glucuronide => D-glucuronate + p-hydroxyphenylpropionic acid in the cytosol. 3-(3-Hydroxyphenyl)Propionate Glucuronide beta-glucuronidase, encoded by 316407.3.1574_56.peg.
- H2O + Phenacetin Glucuronide => N-Hydroxylated Phenacetin + D-glucuronate in the cytosol. Phenacetin Glucuronide beta-glucuronidase, encoded by 316407.3.1574_56.peg.
- H2O + Probenecid Acyl Beta-D-Glucuronide => D-glucuronate + H+ + Probenecid in the cytosol. Probenecid Acyl Beta-D-Glucuronide beta-glucuronidase, encoded by 316407.3.1574_56.peg.
- H2O + Prontosil Glucuronide => D-glucuronate + Prontosil in the cytosol. Prontosil Glucuronide beta-glucuronidase, encoded by 316407.3.1574_56.peg.
- H2O + Propranolol Glucuronide => D-glucuronate + Propranolol in the cytosol. Propranolol Glucuronide beta-glucuronidase, encoded by 316407.3.1574_56.peg.
- H2O + Paroxetine Mii Glucuronide => D-glucuronate + H+ + Paroxetine Mii in the cytosol. Paroxetine Mii Glucuronide beta-glucuronidase, encoded by 316407.3.1574_56.peg.
- H2O + Paroxetine Mi Glucuronide => D-glucuronate + H+ + Paroxetine Mi in the cytosol. Paroxetine Mi Glucuronide beta-glucuronidase, encoded by 316407.3.1574_56.peg.
- 2 H2O + pitavastatin-glucuronide => 2 D-glucuronate + 2 H+ + pitavastatin in the cytosol. pitavastatin-glucuronide beta-glucuronidase, encoded by 316407.3.1574_56.peg.
- H2O + pravastatin glucuronide => D-glucuronate + pravastatin in the cytosol. pravastatin glucuronide beta-glucuronidase, encoded by 316407.3.1574_56.peg.
- H2O + Lactam N-Glucuronide Of R406 => D-glucuronate + H+ + R406 in the cytosol. Lactam N-Glucuronide Of R406 beta-glucuronidase, encoded by 316407.3.1574_56.peg.
- H2O + Glucuronide R529 => D-glucuronate + H+ + R529 in the cytosol. Glucuronide R529 beta-glucuronidase, encoded by 316407.3.1574_56.peg.
- H2O + regorafenib-N-ß-glucuronide => D-glucuronate + H+ + Regorafenib in the cytosol. Regorafenib-glucuronide beta-glucuronidase, encoded by 316407.3.1574_56.peg.
- H2O + Repaglinide Acyl-Beta-D-Glucuronide => D-glucuronate + H+ + Repaglinide in the cytosol. Repaglinide Acyl-Beta-D-Glucuronide beta-glucuronidase, encoded by 316407.3.1574_56.peg.
- H2O + SKF 104557 Carbamyl Glucuronide => CO2 + D-glucuronate + H+ + SKF 104557 (N-Despropyl Ropinirole) in the cytosol. SKF 104557 Carbamyl Glucuronide beta-glucuronidase, encoded by 316407.3.1574_56.peg.
- H2O + SKF 96990 Glucuronide => D-glucuronate + SKF 96990 in the cytosol. SKF 96990 Glucuronide beta-glucuronidase, encoded by 316407.3.1574_56.peg.
- H2O + SKF 89124 Glucuronide => D-glucuronate + Hydroxy Ropinirole in the cytosol. SKF 89124 Glucuronide beta-glucuronidase, encoded by 316407.3.1574_56.peg.
- 2 H2O + rosuvastatin-glucuronide => 2 D-glucuronate + 2 H+ + rosuvastatin in the cytosol. rosuvastatin-glucuronide beta-glucuronidase, encoded by 316407.3.1574_56.peg.
- R-6-Hydroxywarfarin Glucuronate + H2O => R-6-Hydroxywarfarin + D-glucuronate + 2 H+ in the cytosol. R-6-Hydroxywarfarin Glucuronate beta-glucuronidase, encoded by 316407.3.1574_56.peg.
- R-7-Hydroxy Warfarin Glucuronate + H2O => R-7-Hydroxywarfarin + D-glucuronate + 2 H+ in the cytosol. R-7-Hydroxy Warfarin Glucuronate beta-glucuronidase, encoded by 316407.3.1574_56.peg.
- R-8-Hydroxywarfarin Glucuronate + H2O => R-8-Hydroxywarfarin + D-glucuronate + 2 H+ in the cytosol. R-8-Hydroxywarfarin Glucuronate beta-glucuronidase, encoded by 316407.3.1574_56.peg.
- H2O + SCH 488128 => Ezetimibe + D-glucuronate in the cytosol. SCH 488128 beta-glucuronidase, encoded by 316407.3.1574_56.peg.
- H2O + SCH 57871 Glucuronide => D-glucuronate + SCH 57871 in the cytosol. SCH 57871 Glucuronide beta-glucuronidase, encoded by 316407.3.1574_56.peg.
- 2-Demethylmenaquinol 8 [cytosol] + selenate [periplasm] => 2-Demethylmenaquinone 8 [cytosol] + H2O [periplasm] + selenite [periplasm]. Selenate reductase (2-demethylmenaquinone), periplasmatic, no gene assigned.
- Menaquinol 8 [cytosol] + selenate [periplasm] => H2O [periplasm] + Menaquinone 8 [cytosol] + selenite [periplasm]. Selenate reductase (Menaquinol), periplasmatic, no gene assigned.
- H2O + Nw 1689 Acyl Glucuronide => D-glucuronate + H+ + Nw 1689 (N-Dealkylated Safinamide) in the cytosol. Nw 1689 Acyl Glucuronide beta-glucuronidase, encoded by 316407.3.1574_56.peg.
- H2O + Sulfathiazole Glucuronide => D-glucuronate + Sulfathiazole in the cytosol. Sulfathiazole Glucuronide beta-glucuronidase, encoded by 316407.3.1574_56.peg.
- H2O + simvastatin-acyl-glucuronide => D-glucuronate + H+ + simvastatin dihydroxy acid form in the cytosol. simvastatin-acyl-glucuronide beta-glucuronidase, encoded by 316407.3.1574_56.peg.
- H2O + 2-Sulfamoylacetylphenol Glucuronide => D-glucuronate + H+ + 2-Sulfamoylacetylphenol in the cytosol. 2-Sulfamoylacetylphenol Glucuronide beta-glucuronidase, encoded by 316407.3.1574_56.peg.
- H2O + SN38 glucuronide => D-glucuronate + H+ + SN-38 in the cytosol. SN38 glucuronide beta-glucuronidase, encoded by 316407.3.1574_56.peg.
- H2O + Sulfinpyrazone Glucuronide => D-glucuronate + Sulfinpyrazone in the cytosol. Sulfinpyrazone Glucuronide beta-glucuronidase, encoded by 316407.3.1574_56.peg.
- H2O + Sulfinpyrazone Sulfone Glucuronide => D-glucuronate + Sulfinpyrazone Sulfone in the cytosol. Sulfinpyrazone Sulfone Glucuronide beta-glucuronidase, encoded by 316407.3.1574_56.peg.
- H2O + Sitagliptin M3 (Ether Glucuronide Conjugate Of A Hydroxylated Derivative) => D-glucuronate + Sitagliptin in the cytosol. Sitagliptin M3 (Ether Glucuronide Conjugate Of A Hydroxylated Derivative) beta-glucuronidase, encoded by 316407.3.1574_56.peg.
- H2O + H+ + Sitagliptin M4 (N-Carbomyl Glucuronide Conjugate) => CO2 + D-glucuronate + Sitagliptin in the cytosol. Sitagliptin M4 (N-Carbomyl Glucuronide Conjugate) beta-glucuronidase, encoded by 316407.3.1574_56.peg.
- S-4-Hydroxywarfarin Glucuronate + H2O => S-4-Hydroxywarfarin + D-glucuronate + 2 H+ in the cytosol. S-4-Hydroxywarfarin Glucuronate beta-glucuronidase, encoded by 316407.3.1574_56.peg.
- S-6-Hydroxywarfarin Glucuronate + H2O => S-6-Hydroxywarfarin + D-glucuronate + 2 H+ in the cytosol. S-6-Hydroxywarfarin Glucuronate beta-glucuronidase, encoded by 316407.3.1574_56.peg.
- H2O + N-(2-Methyl-3-Chlorophenyl)-Anthranilic Acid => D-glucuronate + H+ + Tolfenamic Acid in the cytosol. N-(2-Methyl-3-Chlorophenyl)-Anthranilic Acid beta-glucuronidase, encoded by 316407.3.1574_56.peg.
- H2O + Troglitazone Glucuronide => D-glucuronate + Troglitazone in the cytosol. Troglitazone Glucuronide beta-glucuronidase, encoded by 316407.3.1574_56.peg.
- 2 H+ [periplasm] + NADH [cytosol] + NADP+ [cytosol] => 2 H+ [cytosol] + NAD+ [cytosol] + NADPH [cytosol]. NAD(P) transhydrogenase, periplasmatic (EC 1.6.1.1), no gene assigned.
- H2O + N-(2-Hydroxymethyl-3-Chlorophenyl)-Anthranilic Acid => D-glucuronate + H+ + Tolfenamic Acid 2 in the cytosol. N-(2-Hydroxymethyl-3-Chlorophenyl)-Anthranilic Acid beta-glucuronidase, encoded by 316407.3.1574_56.peg.
- H2O + N-(2-Hydroxymethyl-3-Chloro-4-Hydroxyphenyl)-Anthranilic Acid => D-glucuronate + H+ + Tolfenamic Acid 2A in the cytosol. N-(2-Hydroxymethyl-3-Chloro-4-Hydroxyphenyl)-Anthranilic Acid beta-glucuronidase, encoded by 316407.3.1574_56.peg.
- H2O + N-(2-Formyl-3-Chlorophenyl) Anthranilic Acid => D-glucuronate + H+ + Tolfenamic Acid 3 in the cytosol. N-(2-Formyl-3-Chlorophenyl) Anthranilic Acid beta-glucuronidase, encoded by 316407.3.1574_56.peg.
- H2O + Tolfenamic Acid M4A => D-glucuronate + H+ + Tolfenamic Acid 1A in the cytosol. Tolfenamic Acid M4A beta-glucuronidase, encoded by 316407.3.1574_56.peg.
- H2O + N-(2-Methyl-3- Chloro-4-Hydroxyphenyl)-Anthranilic Acid => D-glucuronate + H+ + Tolfenamic Acid 1A in the cytosol. N-(2-Methyl-3- Chloro-4-Hydroxyphenyl)-Anthranilic Acid beta-glucuronidase, encoded by 316407.3.1574_56.peg.
- H2O + Tolfenamic Acid M5A => D-glucuronate + Tolfenamic Acid 1B in the cytosol. Tolfenamic Acid M5A beta-glucuronidase, encoded by 316407.3.1574_56.peg.
- H2O + Tolfenamic Acid M5B => D-glucuronate + N-(2-Methyl-3-Chloro-5-Hydroxyphenyl)-Anthranilic Acid in the cytosol. Tolfenamic Acid M5B beta-glucuronidase, encoded by 316407.3.1574_56.peg.
- H2O + N-(2-Methyl-3-Chloro-5-Hydroxyphenyl)-Anthranilic Acid => D-glucuronate + H+ + Tolfenamic Acid 1B in the cytosol. N-(2-Methyl-3-Chloro-5-Hydroxyphenyl)-Anthranilic Acid beta-glucuronidase, encoded by 316407.3.1574_56.peg.
- H2O + N-(2-Carboxy-3-Chlorophenyl)-Anthranilic Acid => D-glucuronate + H+ + Tolfenamic Acid 4 in the cytosol. N-(2-Carboxy-3-Chlorophenyl)-Anthranilic Acid beta-glucuronidase, encoded by 316407.3.1574_56.peg.
- H2O + N-(2-Methyl-3-Chloro-4-Metoxyphenyl)-Anthranilic Acid => D-glucuronate + H+ + Tolfenamic Acid 1X in the cytosol. N-(2-Methyl-3-Chloro-4-Metoxyphenyl)-Anthranilic Acid beta-glucuronidase, encoded by 316407.3.1574_56.peg.
- H2O + Telmisartan Glucuronide => D-glucuronate + H+ + Telmisartan in the cytosol. Telmisartan Glucuronide beta-glucuronidase, encoded by 316407.3.1574_56.peg.
- H2O + Tolcapone N-Acetyl Amino Glucuronide => D-glucuronate + Tolcapone N-Acetyl Amino Metabolite in the cytosol. Tolcapone N-Acetyl Amino Glucuronide beta-glucuronidase, encoded by 316407.3.1574_56.peg.
- H2O + Tolcapone Amine Glucuronide => D-glucuronate + Tolcapone Amine Derivative in the cytosol. Tolcapone Amine Glucuronide beta-glucuronidase, encoded by 316407.3.1574_56.peg.
- H2O + Tolcapone 3-Beta-D-Glucuronide => D-glucuronate + Tolcapone in the cytosol. Tolcapone 3-Beta-D-Glucuronide beta-glucuronidase, encoded by 316407.3.1574_56.peg.
- H2O + Tempol 1-O-Glucuronide And 4-O-Glucoside => D-glucuronate + H+ + Tempol 4-O-Glucoside in the cytosol. Tempol 1-O-Glucuronide And 4-O-Glucoside beta-glucuronidase, encoded by 316407.3.1574_56.peg.
- H2O + Tempol 4-O-Glucuronide => D-glucuronate + H+ + Tempol Hydroxylamine in the cytosol. Tempol 4-O-Glucuronide beta-glucuronidase, encoded by 316407.3.1574_56.peg.
- H2O + thiomethyl-sulphoxide-acetaminophen-glucuronide => D-glucuronate + thiomethyl-sulphoxide-conjugate-acetaminophen in the cytosol. thiomethyl-sulphoxide-acetaminophen-glucuronide beta-glucuronidase, encoded by 316407.3.1574_56.peg.
- 2 S-Adenosyl-L-homocysteine + Eltrombopag M3 (Glucuronide Conjugate) + 4 H+ + 2 NADH => 2 S-Adenosyl-L-methionine + D-glucuronate + 2 NAD+ + Sb-611855 (Intermediate Of M3) in the cytosol. Eltrombopag M3 (Glucuronide Conjugate) beta-glucuronidase, encoded by 316407.3.1574_56.peg.
- S-Adenosyl-L-methionine + glucuronide-conjugate of 3-methoxy-acetaminophen + H2O => 3-methoxy-acetaminophen + S-Adenosyl-L-homocysteine + D-glucuronate + H+ in the cytosol. glucuronide-conjugate of 3-methoxy-acetaminophen beta-glucuronidase, encoded by 316407.3.1574_56.peg.

Genes: 316407.3.1574_56.peg, 316407.3.1422_48.peg, 316407.3.325.peg